One subsystem of rk_E_siliculosus (natJimenez/eukaryo_methods), a genome-scale metabolic model of an organism or community that the file does not name: 29 reactions and 45 genes.
The model file names no subsystems; reactions are grouped by the subsystem or pathway that their identifiers have in BiGG, VMH, KEGG or MetaCyc, so a group may be only a fragment of its pathway.

1. ATP:L-aspartate 4-phosphotransferase, EC 2.7.2.4
   ATP + L-Aspartate <-> ADP + 4-Phospho-L-aspartate  (system)
   Genes: CBJ48947.1 or CBJ32322.1
   Rhea 23779; KEGG R00480
   Note: Included by getKEGGModelForOrganism (using HMMs)

2. L-Aspartate-4-semialdehyde:NADP+ oxidoreductase (phosphorylating), EC 1.2.1.11
   NADP+ + Orthophosphate + L-Aspartate 4-semialdehyde <-> NADPH + H+ + 4-Phospho-L-aspartate  (system)
   Genes: CBJ48383.1
   Rhea 24287; KEGG R02291
   Note: Included by getKEGGModelForOrganism (using HMMs)

3. O-phospho-L-serine phosphohydrolase, EC 3.1.3.3
   H2O + O-Phospho-L-serine <-> Orthophosphate + L-Serine  (system)
   Genes: CBJ30534.1
   Rhea 21211; KEGG R00582
   Note: Included by getKEGGModelForOrganism (using HMMs)

4. L-serine ammonia-lyase, EC 4.3.1.17, 4.3.1.19
   L-Serine <-> Ammonia + Pyruvate  (system)
   Genes: CBN79579.1 or CBN74457.1
   Rhea 19172; KEGG R00220
   Note: Included by getKEGGModelForOrganism (using HMMs)

5. serine racemase, EC 5.1.1.10, 5.1.1.18
   L-Serine <-> D-Serine  (system)
   Genes: CBN77057.1 or CBJ28579.1
   Rhea 10983; KEGG R00589
   Note: Included by getKEGGModelForOrganism (using HMMs)

6. L-serine hydro-lyase (adding hydrogen sulfide, L-cysteine-forming), EC 4.2.1.22
   L-Serine + Hydrogen sulfide <-> H2O + L-Cysteine  (system)
   Genes: CBN74554.1 or CBJ25721.1
   KEGG R00891
   Note: Included by getKEGGModelForOrganism (using HMMs)

7. L-cystathionine cysteine-lyase (deaminating; 2-oxobutanoate-forming), EC 4.4.1.1
   H2O + L-Cystathionine <-> Ammonia + L-Cysteine + 2-Oxobutanoate  (system)
   Genes: CBN75996.1
   Rhea 14008; KEGG R01001
   Note: Included by getKEGGModelForOrganism (using HMMs)

8. L-threonine ammonia-lyase (2-oxobutanoate-forming), EC 4.3.1.19
   L-Threonine <-> Ammonia + 2-Oxobutanoate  (system)
   Genes: CBN79579.1 or CBN74457.1
   Rhea 22111; KEGG R00996
   Note: Included by getKEGGModelForOrganism (using HMMs)

9. 5,10-Methylenetetrahydrofolate:glycine hydroxymethyltransferase, EC 2.1.2.1
   H2O + Glycine + 5,10-Methylenetetrahydrofolate <-> L-Serine + Tetrahydrofolate  (system)
   Genes: CBN75444.1 or CBN75596.1 or CBN76138.1
   Rhea 15484; KEGG R00945
   Note: Included by getKEGGModelForOrganism (using HMMs)

10. L-serine hydro-lyase (adding homocysteine; L-cystathionine-forming), EC 4.2.1.22
   L-Serine + L-Homocysteine <-> H2O + L-Cystathionine  (system)
   Genes: CBN74554.1 or CBJ25721.1
   Rhea 10115; KEGG R01290
   Note: Included by getKEGGModelForOrganism (using HMMs)

11. L-serine hydro-lyase [adding 1-C-(indol-3-yl)glycerol 3-phosphate; L-tryptophan and glyceraldehyde-3-phosphate-forming], EC 4.2.1.20
   L-Serine + Indoleglycerol phosphate <-> H2O + L-Tryptophan + D-Glyceraldehyde 3-phosphate  (system)
   Genes: CBN77109.1 or CBN74975.1
   Rhea 10535; KEGG R02722
   Note: Included by getKEGGModelForOrganism (using HMMs)

12. [protein]-S8-aminomethyldihydrolipoyllysine:tetrahydrofolate aminomethyltransferase (ammonia-forming), EC 2.1.2.10
   Tetrahydrofolate + [Protein]-S8-aminomethyldihydrolipoyllysine <-> Ammonia + 5,10-Methylenetetrahydrofolate + Dihydrolipoylprotein  (system)
   Genes: CBJ48669.1
   Rhea 16948; KEGG R04125
   Note: Included by getKEGGModelForOrganism (using HMMs)

13. dihydrolipoylprotein:NAD+ oxidoreductase, EC 1.8.1.4
   NAD+ + Dihydrolipoylprotein -> NADH + H+ + Lipoylprotein  (system)
   Genes: CBN76663.1 or CBN79667.1 or CBN78780.1 or CBJ28323.1 or CBJ29397.1 or CBJ28536.1
   Rhea 15048; KEGG R03815
   Note: Included by getKEGGModelForOrganism (using HMMs)

14. glycine:lipoylprotein oxidoreductase (decarboxylating and acceptor-aminomethylating), EC 1.4.4.2
   Glycine + Lipoylprotein <-> CO2 + [Protein]-S8-aminomethyldihydrolipoyllysine  (system)
   Genes: CBJ30901.1
   Rhea 24307; KEGG R03425
   Note: Included by getKEGGModelForOrganism (using HMMs)

15. choline:acceptor 1-oxidoreductase, EC 1.1.99.1
   Acceptor + Choline <-> Reduced acceptor + Betaine aldehyde  (system)
   Genes: CBJ25560.1 or CBJ28002.1 or CBJ33402.1
   Rhea 17436; KEGG R01025
   Note: Included by getKEGGModelForOrganism (using HMMs)

16. p-cumic alcohol:NAD+ oxidoreductase, EC 1.2.1.8
   H2O + NAD+ + Betaine aldehyde <-> NADH + 2 H+ + Betaine  (system)
   Genes: CBJ33263.1 or CBN79171.1 or CBJ26967.1
   Rhea 15308; KEGG R02565
   Note: Included by getKEGGModelForOrganism (using HMMs)

17. p-Cumic alcohol:NADP+ oxidoreductase, EC 1.2.1.8
   H2O + NADP+ + Betaine aldehyde <-> NADPH + 2 H+ + Betaine  (system)
   Genes: CBJ33263.1 or CBN79171.1 or CBJ26967.1
   Rhea 30070; KEGG R02566
   Note: Included by getKEGGModelForOrganism (using HMMs)

18. D-glycerate:NADP+ 2-oxidoreductase, EC 1.1.1.79, 1.1.1.81
   NADP+ + D-Glycerate <-> NADPH + H+ + Hydroxypyruvate  (system)
   Genes: CBJ30588.1 or CBJ48294.1
   Rhea 18660; KEGG R01392
   Note: Included by getKEGGModelForOrganism (using HMMs)

19. ATP:(R)-glycerate 3-phosphotransferase, EC 2.7.1.31
   ATP + D-Glycerate <-> ADP + 3-Phospho-D-glycerate  (system)
   Genes: CBN78958.1
   Rhea 23519; KEGG R01514
   Note: Included by getKEGGModelForOrganism (using HMMs)

20. 3-Phospho-D-glycerate:NAD+ 2-oxidoreductase, EC 1.1.1.95
   NAD+ + 3-Phospho-D-glycerate <-> NADH + H+ + 3-Phosphonooxypyruvate  (system)
   Genes: CBJ29093.1 or CBJ25823.1 or CBJ48961.1
   Rhea 12644; KEGG R01513
   Note: Included by getKEGGModelForOrganism (using HMMs)

21. ATP:L-homoserine O-phosphotransferase, EC 2.7.1.39
   ATP + L-Homoserine <-> ADP + O-Phospho-L-homoserine  (system)
   Genes: CBN80140.1
   Rhea 13988; KEGG R01771
   Note: Included by getKEGGModelForOrganism (using HMMs)

22. O-phospho-L-homoserine phosphate-lyase (adding water;L-threonine-forming), EC 4.2.3.1
   H2O + O-Phospho-L-homoserine <-> Orthophosphate + L-Threonine  (system)
   Genes: CBN76262.1
   Rhea 10843; KEGG R01466
   Note: Included by getKEGGModelForOrganism (using HMMs)

23. L-threonine acetaldehyde-lyase (glycine-forming), EC 4.1.2.5, 4.1.2.48
   L-Threonine <-> Glycine + Acetaldehyde  (system)
   Genes: CBN78642.1 or CBJ32110.1
   Rhea 19628; KEGG R00751
   Note: Included by getKEGGModelForOrganism (using HMMs)

24. Glycine:2-oxoglutarate aminotransferase, EC 2.6.1.4, 2.6.1.44
   2-Oxoglutarate + Glycine <-> L-Glutamate + Glyoxylate  (system)
   Genes: CBJ25743.1 or CBJ31990.1
   Rhea 14092; KEGG R00372
   Note: Included by getKEGGModelForOrganism (using HMMs)

25. L-Arginine:glycine amidinotransferase, EC 2.1.4.1
   Glycine + L-Arginine <-> L-Ornithine + Guanidinoacetate  (system)
   Genes: CBN75148.1
   Rhea 13204; KEGG R00565
   Note: Included by getKEGGModelForOrganism (using HMMs)

26. L-allo-threonine acetaldehyde-lyase (glycine-forming), EC 4.1.2.48, 4.1.2.49
   L-Allothreonine <-> Glycine + Acetaldehyde  (system)
   Genes: CBN78642.1 or CBJ32110.1
   Rhea 26212; KEGG R06171
   Note: Included by getKEGGModelForOrganism (using HMMs)

27. L-Homoserine:NAD+ oxidoreductase, EC 1.1.1.3
   NAD+ + L-Homoserine <-> NADH + H+ + L-Aspartate 4-semialdehyde  (system)
   Genes: CBJ48947.1
   Rhea 15760; KEGG R01773
   Note: Included by getKEGGModelForOrganism (using HMMs)

28. L-homoserine:NADP+ oxidoreductase, EC 1.1.1.3
   NADP+ + L-Homoserine <-> NADPH + H+ + L-Aspartate 4-semialdehyde  (system)
   Genes: CBJ48947.1
   Rhea 15764; KEGG R01775
   Note: Included by getKEGGModelForOrganism (using HMMs)

29. aminoacetone:oxygen oxidoreductase(deaminating), EC 1.4.3.4, 1.4.3.21
   H2O + Oxygen + Aminoacetone <-> Ammonia + Hydrogen peroxide + Methylglyoxal  (system)
   Genes: CBN75262.1 or CBN75263.1
   Rhea 28189; KEGG R02529
   Note: Included by getKEGGModelForOrganism (using HMMs)

Genes: CBN79579.1, CBN74457.1, CBJ25743.1, CBJ31990.1, CBJ48947.1, CBJ32322.1, CBN75148.1, CBJ30534.1, CBN77057.1, CBJ28579.1, CBN78642.1, CBJ32110.1, CBN74554.1, CBJ25721.1, CBN75444.1, CBN75596.1, CBN76138.1, CBN75996.1, CBJ25560.1, CBJ28002.1, CBJ33402.1, CBJ30588.1, CBJ48294.1, CBN76262.1, CBJ29093.1, CBJ25823.1, CBJ48961.1, CBN78958.1, CBN80140.1, CBJ48383.1, CBN75262.1, CBN75263.1, CBJ33263.1, CBN79171.1, CBJ26967.1, CBN77109.1, CBN74975.1, CBJ30901.1, CBN76663.1, CBN79667.1, CBN78780.1, CBJ28323.1, CBJ29397.1, CBJ28536.1, CBJ48669.1

Subsystem: Glycine, serine and threonine metabolism